One subsystem of Lactobacillus helveticus strain KLDS1.8701 (Tjmoutinho/Lactobacillus), a genome-scale metabolic model of Lactobacillus helveticus: 14 reactions and 14 genes.
The model file names no subsystems; reactions are grouped by the subsystem or pathway that their identifiers have in BiGG, VMH, KEGG or MetaCyc, so a group may be only a fragment of its pathway.

1. ATP:D-ribose 5-phosphotransferase, EC 2.7.1.15
   ATP + D-Ribose <=> ADP + H+ + ribose-5-phosphate  (cytosol)
   Genes: 1587_._22_._peg_._1991

2. ATP:D-ribose-5-phosphate diphosphotransferase, EC 2.7.6.1
   ATP + ribose-5-phosphate <=> AMP + H+ + PRPP  (cytosol)
   Genes: 1587_._22_._peg_._371 or 1587_._22_._peg_._463

3. ATP:2-dehydro-3-deoxy-D-gluconate 6-phosphotransferase, EC 2.7.1.178, 2.7.1.45
   ATP + 2-keto-3-deoxygluconate <=> ADP + H+ + 2-Keto-3-deoxy-6-phosphogluconate  (cytosol)
   Genes: 1587_._22_._peg_._64

4. ATP:(R)-glycerate 2-phosphotransferase, EC 2.7.1.-, 2.7.1.165, 2.7.1.31
   ATP + Glycerate <=> ADP + H+ + 2-Phospho-D-glycerate  (cytosol)
   Genes: 1587_._22_._peg_._1451

5. 2-deoxy-D-ribose-5-phosphate acetaldehyde-lyase (D-glyceraldehyde-3-phosphate-forming), EC 4.1.2.4
   deoxyribose-5-phosphate <=> Acetaldehyde + Glyceraldehyde3-phosphate  (cytosol)
   Genes: 1587_._22_._peg_._643 or 1587_._22_._peg_._644 or 1587_._22_._peg_._645

6. Deoxyribokinase, EC 2.7.1.15
   ADP + H+ + deoxyribose-5-phosphate <=> ATP + Thyminose  (cytosol)
   Genes: 1587_._22_._peg_._1991

7. ATP:D-Gluconate 6-phosphotransferase, EC 2.7.1.12
   ATP + GLCN <=> ADP + H+ + 6-Phospho-D-gluconate  (cytosol)
   Genes: 1587_._22_._peg_._601 or 1587_._22_._peg_._601

8. 6-Phospho-D-gluconate:NADP+ 2-oxidoreductase (decarboxylating), EC 1.1.1.351, 1.1.1.44
   NADP + 6-Phospho-D-gluconate => NADPH + CO2 + D-Ribulose5-phosphate  (cytosol)
   Genes: 1587_._22_._peg_._183

9. D-Ribulose-5-phosphate 3-epimerase, EC 5.1.3.1
   D-Ribulose5-phosphate <=> D-Xylulose5-phosphate  (cytosol)
   Genes: 1587_._22_._peg_._1089

10. D-Xylulose 5-phosphate D-glyceraldehyde-3-phosphate-lyase (adding phosphate; acetyl-phosphate-forming), EC 4.1.2.22, 4.1.2.9
   Phosphate + D-Xylulose5-phosphate => H2O + Glyceraldehyde3-phosphate + Acetylphosphate  (cytosol)
   Genes: 1587_._22_._peg_._1971

11. D-ribose-5-phosphate aldose-ketose-isomerase, EC 5.3.1.6
   D-Ribulose5-phosphate => ribose-5-phosphate  (cytosol)

12. beta-D-Glucose-6-phosphate:NADP+ 1-oxoreductase, EC 1.1.1.49
   NADP + beta-D-Glucose 6-phosphate <=> NADPH + H+ + 6-phospho-D-glucono-1-5-lactone  (cytosol)
   Genes: 1587_._22_._peg_._678

13. 6-Phospho-D-glucono-1,5-lactone lactonohydrolase, EC 3.1.1.31
   H2O + 6-phospho-D-glucono-1-5-lactone => H+ + 6-Phospho-D-gluconate  (cytosol)
   Genes: 1587_._22_._peg_._1917

14. 2-Deoxy-D-ribose 1-phosphate 1,5-phosphomutase, EC 5.4.2.7
   deoxyribose-5-phosphate => deoxyribose-1-phosphate  (cytosol)

Genes: 1587_._22_._peg_._1991, 1587_._22_._peg_._64, 1587_._22_._peg_._1089, 1587_._22_._peg_._1451, 1587_._22_._peg_._1917, 1587_._22_._peg_._643, 1587_._22_._peg_._644, 1587_._22_._peg_._645, 1587_._22_._peg_._371, 1587_._22_._peg_._463, 1587_._22_._peg_._183, 1587_._22_._peg_._1971, 1587_._22_._peg_._601, 1587_._22_._peg_._678

Subsystem: Pentose phosphate pathway